Model Exported from COBRA Toolbox (emilpaulitz/PCM): MetaCyc:pyridoxal 5'-phosphate salvage I
Organism: an organism or community that the file does not name
7 reactions and 2 genes.

1. ATP:pyridoxal 5'-phosphotransferase (R00174), EC 2.7.1.35
   Adenosine 5-triphosphate + H+, proton + Pyridoxal + 0.448643 prot_standard → Adenosine 5-diphosphate + Pyridoxal phosphate  (chloroplast)
   Note: Imported from aragem model, gpr from Uniprot

2. pyridoxamine-5'-phosphate:oxygen oxidoreductase (deaminating) (R00277), EC 1.4.3.5
   H2O, water + O2, oxygen + H+, proton + Pyridoxamine phosphate + 0.499798 prot_Q9LTX3 → Pyridoxal phosphate + Hydrogen peroxide + Ammonia  (chloroplast)
   Genes: At5g49970
   Note: Imported from aragem model, gpr from Uniprot

3. pyridoxine 5'-phosphate:oxygen oxidoreductase (R00278), EC 1.4.3.5
   O2, oxygen + Pyridoxine phosphate + 0.499798 prot_Q9LTX3 → Pyridoxal phosphate + Hydrogen peroxide  (chloroplast)
   Genes: At5g49970
   Note: Imported from aragem model, gpr from Uniprot

4. pyridoxine:NADP+ 4-oxidoreductase (R01708), EC 1.1.1.65
   NADP+ + Pyridoxine + 3.7271 prot_Q56Y42 → NADPH + H+, proton + Pyridoxal  (chloroplast)
   Genes: At5g53580
   Note: Imported from aragem model, gpr from Uniprot

5. pyridoxine:NADP+ 4-oxidoreductase (reversible) (R01708_REV), EC 1.1.1.65
   NADPH + H+, proton + Pyridoxal + 0.756709 prot_Q56Y42 → NADP+ + Pyridoxine  (chloroplast)
   Genes: At5g53580
   Note: Imported from aragem model, gpr from Uniprot

6. ATP:pyridoxine 5'-phosphotransferase (R01909), EC 2.7.1.35
   Adenosine 5-triphosphate + H+, proton + Pyridoxine + 0.448643 prot_standard → Adenosine 5-diphosphate + Pyridoxine phosphate  (chloroplast)
   Note: Imported from aragem model, gpr from Uniprot

7. ATP:pyridoxal 5'-phosphotransferase (R02493), EC 2.7.1.35
   Adenosine 5-triphosphate + H+, proton + Pyridoxamine + 0.448643 prot_standard → Adenosine 5-diphosphate + Pyridoxamine phosphate  (chloroplast)
   Note: Imported from aragem model, gpr from Uniprot

Genes: At5g49970, At5g53580